Salmonella_consensus_build_1 - 99287 (wbryant/incognito): Unassigned
Organism: Salmonella enterica subsp. enterica serovar Typhimurium str. LT2
21 reactions and 30 genes.

1. aconitate isomerase spontaneous, EC 5.3.3.7
   trans-Aconitate <-> cis-Aconitate  (cytosol)
   Genes: none (spontaneous)

2. ATP maintenance requirement, EC 3.6.1.15, 3.6.1.3, 3.6.1.5
   H2O + ATP -> ADP + Phosphate + H  (cytosol)

3. Cyanide sulfurtransferase, EC 2.8.1.1
   Thiosulfate + Hydrogen-cyanide -> H + Sulfite + Thiocyanate  (cytosol)
   Genes: glpE [STM3525]

4. DsbA protein reoxidation reaction aerobic
   Ubiquinone-8 [cytosol] + periplasmic-protein-disulfide-isomerase-I-reduced [periplasm] -> Ubiquinol-8 [cytosol] + periplasmic-protein-disulfide-isomerase-I-oxidized [periplasm]
   Genes: dsbA [STM3997] and dsbB [STM1807]

5. DsbA protein reoxidation reaction anaerobic
   Menaquinone-8 [cytosol] + periplasmic-protein-disulfide-isomerase-I-reduced [periplasm] -> Menaquinol-8 [cytosol] + periplasmic-protein-disulfide-isomerase-I-oxidized [periplasm]
   Genes: dsbA [STM3997] and dsbB [STM1807]

6. DsbCglutathione thiotransferase
   2 Reduced-glutathione + protein-disulfide-isomerase-II-oxidized -> Oxidized-glutathione + protein-disulfide-isomerase-II-reduced  (periplasm)
   Genes: dsbC [STM3043]

7. DsbD reductase
   fused-thioldisulfide-interchange-protein-oxidized + Reduced-thioredoxin -> Oxidized-thioredoxin + fused-thioldisulfide-interchange-protein-reduced  (cytosol)
   Genes: (dsbD [STM4323] and trxA [STM3915]) or (dsbD [STM4323] and trxC [STM2649])

8. DsbGglutathione thiotransferase
   2 Reduced-glutathione + periplasmic-disulfide-isomerasethiol-disulphide-oxidase-oxidized -> Oxidized-glutathione + periplasmic-disulfide-isomerasethiol-disulphide-oxidase-reduced  (periplasm)
   Genes: dsbG [STM0607]

9. flavodoxin reductase NADPH, EC 1.19.1.1, 1.19.1.
   H + Nicotinamide-adenine-dinucleotide-phosphate--reduced + flavodoxin-oxidized -> Nicotinamide-adenine-dinucleotide-phosphate + flavodoxin-reduced  (cytosol)
   Genes: (fldA [STM0694] and fpr [STM4084]) or (fldB [STM3045] and fpr [STM4084])

10. glutaredoxin reductase, EC 1.8.4.2
   2 Reduced-glutathione + glutaredoxin-oxidized -> glutaredoxin-reduced + Oxidized-glutathione  (cytosol)
   Genes: grxC [STM3702] or grxA [STM0872] or ydhD [STM1433] or grxB [STM1165]

11. HCO3 equilibration reaction, EC 4.2.1.1
   H2O + CO2 <-> H + Bicarbonate  (cytosol)
   Genes: yadF [STM0171]

12. oxamate transcarbamoylase, EC 2.1.3.5
   Phosphate + Oxalureate -> Carbamoyl-phosphate + Oxamate  (cytosol)

13. Carbamate kinase, EC 2.7.2.2
   ATP + CO2 + Ammonium <-> ADP + Carbamoyl-phosphate + 2 H  (cytosol)
   Genes: arcC [STM0532] or STM4466

14. Selenophosphate synthase, EC 2.7.9.3
   H2O + ATP + Selenide -> Phosphate + AMP + Selenophosphate  (cytosol)
   Genes: selD [STM1297]

15. superoxide dismutase, EC 1.15.1.1
   2 H + 2 Superoxide-anion -> O2 + Hydrogen-peroxide  (cytosol)
   Genes: sodA [STM4055] or sodB [STM1431] Closed in the default model.

16. hydrogen peroxide reductase thioredoxin, EC 1.11.1.15, 1.11.1.16
   Hydrogen-peroxide + Reduced-thioredoxin -> Oxidized-thioredoxin + 2 H2O  (cytosol)
   Genes: ((ahpF [STM0609] and ahpC [STM0608]) or (ahpF [STM0609] and STM0402)) and (trxC [STM2649] or trxA [STM3915])

17. catalase, EC 1.11.1.21, 1.11.1.6
   2 Hydrogen-peroxide -> O2 + 2 H2O  (cytosol)
   Genes: katE [STM1318] or katG [STM4106] or STM1731 Closed in the default model.

18. superoxide dismutase, EC 1.15.1.1
   2 H + 2 Superoxide-anion -> O2 + Hydrogen-peroxide  (periplasm)
   Genes: sodC [STM1440] or sodC [STM1044] Closed in the default model.

19. uricase, EC 1.7.3.3
   2 H2O + O2 + Urate -> CO2 + Hydrogen-peroxide + Allantoin  (cytosol)

20. apolipoprotein N acyltransferase phosphatidylethanolamine periplasm
   phosphatidylethanolamine-dihexadecanoyl-n-C160 + Braun apolipoprotein -> 2-Acyl-sn-glycero-3-phosphoethanolamine-n-C160 + Braun lipoprotein  (periplasm)
   Genes: lnt [STM0666] and lpp [STM1377]

21. apolipoprotein N acyltransferase phosphatidylglycerol periplasm
   Phosphatidylglycerol-dihexadecanoyl-n-C160 + Braun apolipoprotein -> 2-Acyl-sn-glycero-3-phosphoglycerol-n-C160 + Braun lipoprotein  (periplasm)
   Genes: lnt [STM0666] and lpp [STM1377]

Genes: glpE, dsbA, dsbB, dsbC, dsbD, trxA, trxC, dsbG, fldA, fpr, fldB, grxC, grxA, ydhD, grxB, yadF, selD, sodA, sodB, sodC, ahpF, ahpC, STM0402, arcC, STM4466, katE, katG, STM1731, lnt, lpp